One subsystem of output_orthofinder_from_IAI1 (PaulineGHG/aucomana), a genome-scale metabolic model of an organism or community that the file does not name: 3 reactions and 4 genes.

1. 2,5-diketo-D-gluconate reductase A
   2-keto-D-gluconate + NADP+ ⇌ H+ + NADPH + 2,5-didehydro-D-gluconate  (cytosol)
   Genes: (SF3057) or (SF0192)

2. 2,5-diketo-D-gluconate reductase A
   2,5-didehydro-D-gluconate + NADPH + H+ → 2-keto-L-gulonate + NADP+  (cytosol)
   Genes: (SF3057) or (SF0192)

3. glucose dehydrogenase
   a ubiquinone [cytosol] + D-glucopyranose [extracellular] → an ubiquinol [cytosol] + D-glucono-1,5-lactone [extracellular]
   Genes: (SF0787) or (SF0121)

Subsystem: L-ascorbate biosynthesis VI (engineered pathway)